One subsystem of Bacillus_anthracis_str._Ames_SEED_model (yw595/SEED), a genome-scale metabolic model of Bacillus anthracis str. Ames: 3 reactions and 122 genes (part 4 of 12).

reaction | equation | compartment | EC | gene rule | PMID
(continued) peg.131 and peg.132 and peg.134 and peg.3666 and peg.3730 and peg.11 and peg.368 and peg.5295 and peg.5297 and peg.2002 and peg.33 and peg.4277 and peg.4278 and peg.4263 and peg.94 and peg.95 and peg.96 and peg.4331 and peg.138 and peg.139 and peg.3617 and peg.4198 and peg.4534 and peg.5292 and peg.3648 and peg.5191 and peg.3652 and peg.90 and peg.4433 and peg.4434 and peg.4435 and peg.105 and peg.106 and peg.107 and peg.108 and peg.109 and peg.110 and peg.111 and peg.112 and peg.113 and peg.114 and peg.115 and peg.116 and peg.117 and peg.118 and peg.119 and peg.120 and peg.121 and peg.122 and peg.123 and peg.124 and peg.125 and peg.83 and peg.85 and peg.4316 and peg.4318) or (peg.295 and peg.296 and peg.297 and peg.73 and peg.101 and peg.102 and peg.4448 and peg.4449 and peg.5159 and peg.4451 and peg.3120 and peg.4613 and peg.3636 and peg.4185 and peg.4537 and peg.59 and peg.3674 and peg.5311 and peg.130 and peg.131 and peg.132 and peg.134 and peg.3666 and peg.3730 and peg.11 and peg.368 and peg.5295 and peg.5297 and peg.2002 and peg.33 and peg.4277 and peg.4278 and peg.4263 and peg.94 and peg.95 and peg.96 and peg.4331 and peg.138 and peg.139 and peg.3617 and peg.4198 and peg.4534 and peg.5292 and peg.3648 and peg.5191 and peg.3652 and peg.90 and peg.4433 and peg.4434 and peg.4435 and peg.105 and peg.106 and peg.107 and peg.108 and peg.109 and peg.110 and peg.111 and peg.112 and peg.113 and peg.114 and peg.115 and peg.116 and peg.117 and peg.118 and peg.119 and peg.120 and peg.121 and peg.122 and peg.123 and peg.124 and peg.125 and peg.83 and peg.85 and peg.4316 and peg.4318) or (peg.295 and peg.296 and peg.297 and peg.73 and peg.101 and peg.102 and peg.4448 and peg.4449 and peg.5159 and peg.2195 and peg.1093 and peg.4613 and peg.3636 and peg.4185 and peg.4918 and peg.59 and peg.3674 and peg.5311 and peg.130 and peg.131 and peg.132 and peg.134 and peg.3666 and peg.3730 and peg.11 and peg.368 and peg.5295 and peg.5297 and peg.2002 and peg.33 and peg.4277 and peg.4278 and peg.4263 and peg.94 and peg.95 and peg.96 and peg.4331 and peg.138 and peg.139 and peg.3617 and peg.4198 and peg.4534 and peg.5292 and peg.3648 and peg.5191 and peg.3652 and peg.90 and peg.4433 and peg.4434 and peg.4435 and peg.105 and peg.106 and peg.107 and peg.108 and peg.109 and peg.110 and peg.111 and peg.112 and peg.113 and peg.114 and peg.115 and peg.116 and peg.117 and peg.118 and peg.119 and peg.120 and peg.121 and peg.122 and peg.123 and peg.124 and peg.125 and peg.83 and peg.85 and peg.4316 and peg.4318) or (peg.295 and peg.296 and peg.297 and peg.73 and peg.101 and peg.102 and peg.4448 and peg.4449 and peg.5159 and peg.4451 and peg.1093 and peg.4613 and peg.3636 and peg.4185 and peg.4918 and peg.59 and peg.3674 and peg.5311 and peg.130 and peg.131 and peg.132 and peg.134 and peg.3666 and peg.3730 and peg.11 and peg.368 and peg.5295 and peg.5297 and peg.2002 and peg.33 and peg.4277 and peg.4278 and peg.4263 and peg.94 and peg.95 and peg.96 and peg.4331 and peg.138 and peg.139 and peg.3617 and peg.4198 and peg.4534 and peg.5292 and peg.3648 and peg.5191 and peg.3652 and peg.90 and peg.4433 and peg.4434 and peg.4435 and peg.105 and peg.106 and peg.107 and peg.108 and peg.109 and peg.110 and peg.111 and peg.112 and peg.113 and peg.114 and peg.115 and peg.116 and peg.117 and peg.118 and peg.119 and peg.120 and peg.121 and peg.122 and peg.123 and peg.124 and peg.125 and peg.83 and peg.85 and peg.4316 and peg.4318) or (peg.295 and peg.296 and peg.297 and peg.73 and peg.101 and peg.102 and peg.4448 and peg.4449 and peg.5159 and peg.2195 and peg.3120 and peg.4613 and peg.3636 and peg.4185 and peg.4918 and peg.59 and peg.3674 and peg.5311 and peg.130 and peg.131 and peg.132 and peg.134 and peg.3666 and peg.3730 and peg.11 and peg.368 and peg.5295 and peg.5297 and peg.2002 and peg.33 and peg.4277 and peg.4278 and peg.4263 and peg.94 and peg.95 and peg.96 and peg.4331 and peg.138 and peg.139 and peg.3617 and peg.4198 and peg.4534 and peg.5292 and peg.3648 and peg.5191 and peg.3652 and peg.90 and peg.4433 and peg.4434 and peg.4435 and peg.105 and peg.106 and peg.107 and peg.108 and peg.109 and peg.110 and peg.111 and peg.112 and peg.113 and peg.114 and peg.115 and peg.116 and peg.117 and peg.118 and peg.119 and peg.120 and peg.121 and peg.122 and peg.123 and peg.124 and peg.125 and peg.83 and peg.85 and peg.4316 and peg.4318) or (peg.295 and peg.296 and peg.297 and peg.73 and peg.101 and peg.102 and peg.4448 and peg.4449 and peg.5159 and peg.4451 and peg.3120 and peg.4613 and peg.3636 and peg.4185 and peg.4918 and peg.59 and peg.3674 and peg.5311 and peg.130 and peg.131 and peg.132 and peg.134 and peg.3666 and peg.3730 and peg.11 and peg.368 and peg.5295 and peg.5297 and peg.2002 and peg.33 and peg.4277 and peg.4278 and peg.4263 and peg.94 and peg.95 and peg.96 and peg.4331 and peg.138 and peg.139 and peg.3617 and peg.4198 and peg.4534 and peg.5292 and peg.3648 and peg.5191 and peg.3652 and peg.90 and peg.4433 and peg.4434 and peg.4435 and peg.105 and peg.106 and peg.107 and peg.108 and peg.109 and peg.110 and peg.111 and peg.112 and peg.113 and peg.114 and peg.115 and peg.116 and peg.117 and peg.118 and peg.119 and peg.120 and peg.121 and peg.122 and peg.123 and peg.124 and peg.125 and peg.83 and peg.85 and peg.4316 and peg.4318) or (peg.295 and peg.296 and peg.297 and peg.73 and peg.101 and peg.102 and peg.4448 and peg.4449 and peg.5159 and peg.2195 and peg.1093 and peg.4613 and peg.3636 and peg.4185 and peg.4537 and peg.59 and peg.3674 and peg.5311 and peg.130 and peg.131 and peg.132 and peg.134 and peg.3666 and peg.3730 and peg.11 and peg.3628 and peg.5295 and peg.5297 and peg.2002 and peg.33 and peg.4277 and peg.4278 and peg.4263 and peg.94 and peg.95 and peg.96 and peg.4331 and peg.138 and peg.139 and peg.3617 and peg.4198 and peg.4534 and peg.5292 and peg.3648 and peg.5191 and peg.3652 and peg.90 and peg.4433 and peg.4434 and peg.4435 and peg.105 and peg.106 and peg.107 and peg.108 and peg.109 and peg.110 and peg.111 and peg.112 and peg.113 and peg.114 and peg.115 and peg.116 and peg.117 and peg.118 and peg.119 and peg.120 and peg.121 and peg.122 and peg.123 and peg.124 and peg.125 and peg.83 and peg.85 and peg.4316 and peg.4318) or (peg.295 and peg.296 and peg.297 and peg.73 and peg.101 and peg.102 and peg.4448 and peg.4449 and peg.5159 and peg.4451 and peg.1093 and peg.4613 and peg.3636 and peg.4185 and peg.4537 and peg.59 and peg.3674 and peg.5311 and peg.130 and peg.131 and peg.132 and peg.134 and peg.3666 and peg.3730 and peg.11 and peg.3628 and peg.5295 and peg.5297 and peg.2002 and peg.33 and peg.4277 and peg.4278 and peg.4263 and peg.94 and peg.95 and peg.96 and peg.4331 and peg.138 and peg.139 and peg.3617 and peg.4198 and peg.4534 and peg.5292 and peg.3648 and peg.5191 and peg.3652 and peg.90 and peg.4433 and peg.4434 and peg.4435 and peg.105 and peg.106 and peg.107 and peg.108 and peg.109 and peg.110 and peg.111 and peg.112 and peg.113 and peg.114 and peg.115 and peg.116 and peg.117 and peg.118 and peg.119 and peg.120 and peg.121 and peg.122 and peg.123 and peg.124 and peg.125 and peg.83 and peg.85 and peg.4316 and peg.4318) or (peg.295 and peg.296 and peg.297 and peg.73 and peg.101 and peg.102 and peg.4448 and peg.4449 and peg.5159 and peg.2195 and peg.3120 and peg.4613 and peg.3636 and peg.4185 and peg.4537 and peg.59 and peg.3674 and peg.5311 and peg.130 and peg.131 and peg.132 and peg.134 and peg.3666 and peg.3730 and peg.11 and peg.3628 and peg.5295 and peg.5297 and peg.2002 and peg.33 and peg.4277 and peg.4278 and peg.4263 and peg.94 and peg.95 and peg.96 and peg.4331 and peg.138 and peg.139 and peg.3617 and peg.4198 and peg.4534 and peg.5292 and peg.3648 and peg.5191 and peg.3652 and peg.90 and peg.4433 and peg.4434 and peg.4435 and peg.105 and peg.106 and peg.107 and peg.108 and peg.109 and peg.110 and peg.111 and peg.112 and peg.113 and peg.114 and peg.115 and peg.116 and peg.117 and peg.118 and peg.119 and peg.120 and peg.121 and peg.122 and peg.123 and peg.124 and peg.125 and peg.83 and peg.85 and peg.4316 and peg.4318) or (peg.295 and peg.296 and peg.297 and peg.73 and peg.101 and peg.102 and peg.4448 and peg.4449 and peg.5159 and peg.4451 and peg.3120 and peg.4613 and peg.3636 and peg.4185 and peg.4537 and peg.59 and peg.3674 and peg.5311 and peg.130 and peg.131 and peg.132 and peg.134 and peg.3666 and peg.3730 and peg.11 and peg.3628 and peg.5295 and peg.5297 and peg.2002 and peg.33 and peg.4277 and peg.4278 and peg.4263 and peg.94 and peg.95 and peg.96 and peg.4331 and peg.138 and peg.139 and peg.3617 and peg.4198 and peg.4534 and peg.5292 and peg.3648 and peg.5191 and peg.3652 and peg.90 and peg.4433 and peg.4434 and peg.4435 and peg.105 and peg.106 and peg.107 and peg.108 and peg.109 and peg.110 and peg.111 and peg.112 and peg.113 and peg.114 and peg.115 and peg.116 and peg.117 and peg.118 and peg.119 and peg.120 and peg.121 and peg.122 and peg.123 and peg.124 and peg.125 and peg.83 and peg.85 and peg.4316 and peg.4318) or (peg.295 and peg.296 and peg.297 and peg.73 and peg.101 and peg.102 and peg.4448 and peg.4449 and peg.5159 and peg.2195 and peg.1093 and peg.4613 and peg.3636 and peg.4185 and peg.4918 and peg.59 and peg.3674 and peg.5311 and peg.130 and peg.131 and peg.132 and peg.134 and peg.3666 and peg.3730 and peg.11 and peg.3628 and peg.5295 and peg.5297 and peg.2002 and peg.33 and peg.4277 and peg.4278 and peg.4263 and peg.94 and peg.95 and peg.96 and peg.4331 and peg.138 and peg.139 and peg.3617 and peg.4198 and peg.4534 and peg.5292 and peg.3648 and peg.5191 and peg.3652 and peg.90 and peg.4433 and peg.4434 and peg.4435 and peg.105 and peg.106 and peg.107 and peg.108 and peg.109 and peg.110 and peg.111 and peg.112 and peg.113 and peg.114 and peg.115 and peg.116 and peg.117 and peg.118 and peg.119 and peg.120 and peg.121 and peg.122 and peg.123 and peg.124 and peg.125 and peg.83 and peg.85 and peg.4316 and peg.4318) or (peg.295 and peg.296 and peg.297 and peg.73 and peg.101 and peg.102 and peg.4448 and peg.4449 and peg.5159 and peg.4451 and peg.1093 and peg.4613 and peg.3636 and peg.4185 and peg.4918 and peg.59 and peg.3674 and peg.5311 and peg.130 and peg.131 and peg.132 and peg.134 and peg.3666 and peg.3730 and peg.11 and peg.3628 and peg.5295 and peg.5297 and peg.2002 and peg.33 and peg.4277 and peg.4278 and peg.4263 and peg.94 and peg.95 and peg.96 and peg.4331 and peg.138 and peg.139 and peg.3617 and peg.4198 and peg.4534 and peg.5292 and peg.3648 and peg.5191 and peg.3652 and peg.90 and peg.4433 and peg.4434 and peg.4435 and peg.105 and peg.106 and peg.107 and peg.108 and peg.109 and peg.110 and peg.111 and peg.112 and peg.113 and peg.114 and peg.115 and peg.116 and peg.117 and peg.118 and peg.119 and peg.120 and peg.121 and peg.122 and peg.123 and peg.124 and peg.125 and peg.83 and peg.85 and peg.4316 and peg.4318) or (peg.295 and peg.296 and peg.297 and peg.73 and peg.101 and peg.102 and peg.4448 and peg.4449 and peg.5159 and peg.2195 and peg.3120 and peg.4613 and peg.3636 and peg.4185 and peg.4918 and peg.59 and peg.3674 and peg.5311 and peg.130 and peg.131 and peg.132 and peg.134 and peg.3666 and peg.3730 and peg.11 and peg.3628 and peg.5295 and peg.5297 and peg.2002 and peg.33 and peg.4277 and peg.4278 and peg.4263 and peg.94 and peg.95 and peg.96 and peg.4331 and peg.138 and peg.139 and peg.3617 and peg.4198 and peg.4534 and peg.5292 and peg.3648 and peg.5191 and peg.3652 and peg.90 and peg.4433 and peg.4434 and peg.4435 and peg.105 and peg.106 and peg.107 and peg.108 and peg.109 and peg.110 and peg.111 and peg.112 and peg.113 and peg.114 and peg.115 and peg.116 and peg.117 and peg.118 and peg.119 and peg.120 and peg.121 and peg.122 and peg.123 and peg.124 and peg.125 and peg.83 and peg.85 and peg.4316 and peg.4318) or (peg.295 and peg.296 and peg.297 and peg.73 and peg.101 and peg.102 and peg.4448 and peg.4449 and peg.5159 and peg.4451 and peg.3120 and peg.4613 and peg.3636 and peg.4185 and peg.4918 and peg.59 and peg.3674 and peg.5311 and peg.130 and peg.131 and peg.132 and peg.134 and peg.3666 and peg.3730 and peg.11 and peg.3628 and peg.5295 and peg.5297 and peg.2002 and peg.33 and peg.4277 and peg.4278 and peg.4263 and peg.94 and peg.95 and peg.96 and peg.4331 and peg.138 and peg.139 and peg.3617 and peg.4198 and peg.4534 and peg.5292 and peg.3648 and peg.5191 and peg.3652 and peg.90 and peg.4433 and peg.4434 and peg.4435 and peg.105 and peg.106 and peg.107 and peg.108 and peg.109 and peg.110 and peg.111 and peg.112 and peg.113 and peg.114 and peg.115 and peg.116 and peg.117 and peg.118 and peg.119 and peg.120 and peg.121 and peg.122 and peg.123 and peg.124 and peg.125 and peg.83 and peg.85 and peg.4316 and peg.4318) or (peg.295 and peg.296 and peg.297 and peg.73 and peg.101 and peg.102 and peg.4448 and peg.4449 and peg.5159 and peg.2195 and peg.1093 and peg.4613 and peg.3636 and peg.4185 and peg.4537 and peg.59 and peg.3674 and peg.5311 and peg.130 and peg.131 and peg.132 and peg.134 and peg.3666 and peg.3730 and peg.11 and peg.368 and peg.5295 and peg.5297 and peg.3702 and peg.33 and peg.4277 and peg.4278 and peg.4263 and peg.94 and peg.95 and peg.96 and peg.4331 and peg.138 and peg.139 and peg.3617 and peg.4198 and peg.4534 and peg.5292 and peg.3648 and peg.5191 and peg.3652 and peg.90 and peg.4433 and peg.4434 and peg.4435 and peg.105 and peg.106 and peg.107 and peg.108 and peg.109 and peg.110 and peg.111 and peg.112 and peg.113 and peg.114 and peg.115 and peg.116 and peg.117 and peg.118 and peg.119 and peg.120 and peg.121 and peg.122 and peg.123 and peg.124 and peg.125 and peg.83 and peg.85 and peg.4316 and peg.4318) or (peg.295 and peg.296 and peg.297 and peg.73 and peg.101 and peg.102 and peg.4448 and peg.4449 and peg.5159 and peg.4451 and peg.1093 and peg.4613 and peg.3636 and peg.4185 and peg.4537 and peg.59 and peg.3674 and peg.5311 and peg.130 and peg.131 and peg.132 and peg.134 and peg.3666 and peg.3730 and peg.11 and peg.368 and peg.5295 and peg.5297 and peg.3702 and peg.33 and peg.4277 and peg.4278 and peg.4263 and peg.94 and peg.95 and peg.96 and peg.4331 and peg.138 and peg.139 and peg.3617 and peg.4198 and peg.4534 and peg.5292 and peg.3648 and peg.5191 and peg.3652 and peg.90 and peg.4433 and peg.4434 and peg.4435 and peg.105 and peg.106 and peg.107 and peg.108 and peg.109 and peg.110 and peg.111 and peg.112 and peg.113 and peg.114 and peg.115 and peg.116 and peg.117 and peg.118 and peg.119 and peg.120 and peg.121 and peg.122 and peg.123 and peg.124 and peg.125 and peg.83 and peg.85 and peg.4316 and peg.4318) or (peg.295 and peg.296 and peg.297 and peg.73 and peg.101 and peg.102 and peg.4448 and peg.4449 and peg.5159 and peg.2195 and peg.3120 and peg.4613 and peg.3636 and peg.4185 and peg.4537 and peg.59 and peg.3674 and peg.5311 and peg.130 and peg.131 and peg.132 and peg.134 and peg.3666 and peg.3730 and peg.11 and peg.368 and peg.5295 and peg.5297 and peg.3702 and peg.33 and peg.4277 and peg.4278 and peg.4263 and peg.94 and peg.95 and peg.96 and peg.4331 and peg.138 and peg.139 and peg.3617 and peg.4198 and peg.4534 and peg.5292 and peg.3648 and peg.5191 and peg.3652 and peg.90 and peg.4433 and peg.4434 and peg.4435 and peg.105 and peg.106 and peg.107 and peg.108 and peg.109 and peg.110 and peg.111 and peg.112 and peg.113 and peg.114 and peg.115 and peg.116 and peg.117 and peg.118 and peg.119 and peg.120 and peg.121 and peg.122 and peg.123 and peg.124 and peg.125 and peg.83 and peg.85 and peg.4316 and peg.4318) or (peg.295 and peg.296 and peg.297 and peg.73 and peg.101 and peg.102 and peg.4448 and peg.4449 and peg.5159 and peg.4451 and peg.3120 and peg.4613 and peg.3636 and peg.4185 and peg.4537 and peg.59 and peg.3674 and peg.5311 and peg.130 and peg.131 and peg.132 and peg.134 and peg.3666 and peg.3730 and peg.11 and peg.368 and peg.5295 and peg.5297 and peg.3702 and peg.33 and peg.4277 and peg.4278 and peg.4263 and peg.94 and peg.95 and peg.96 and peg.4331 and peg.138 and peg.139 and peg.3617 and peg.4198 and peg.4534 and peg.5292 and peg.3648 and peg.5191 and peg.3652 and peg.90 and peg.4433 and peg.4434 and peg.4435 and peg.105 and peg.106 and peg.107 and peg.108 and peg.109 and peg.110 and peg.111 and peg.112 and peg.113 and peg.114 and peg.115 and peg.116 and peg.117 and peg.118 and peg.119 and peg.120 and peg.121 and peg.122 and peg.123 and peg.124 and peg.125 and peg.83 and peg.85 and peg.4316 and peg.4318) or (peg.295 and peg.296 and peg.297 and peg.73 and peg.101 and peg.102 and peg.4448 and peg.4449 and peg.5159 and peg.2195 and peg.1093 and peg.4613 and peg.3636 and peg.4185 and peg.4918 and peg.59 and peg.3674 and peg.5311 and peg.130 and peg.131 and peg.132 and peg.134 and peg.3666 and peg.3730 and peg.11 and peg.368 and peg.5295 and peg.5297 and peg.3702 and peg.33 and peg.4277 and peg.4278 and peg.4263 and peg.94 and peg.95 and peg.96 and peg.4331 and peg.138 and peg.139 and peg.3617 and peg.4198 and peg.4534 and peg.5292 and peg.3648 and peg.5191 and peg.3652 and peg.90 and peg.4433 and peg.4434 and peg.4435 and peg.105 and peg.106 and peg.107 and peg.108 and peg.109 and peg.110 and peg.111 and peg.112 and peg.113 and peg.114 and peg.115 and peg.116 and peg.117 and peg.118 and peg.119 and peg.120 and peg.121 and peg.122 and peg.123 and peg.124 and peg.125 and peg.83 and peg.85 and peg.4316 and peg.4318) or (peg.295 and peg.296 and peg.297 and peg.73 and peg.101 and peg.102 and peg.4448 and peg.4449 and peg.5159 and peg.4451 and peg.1093 and peg.4613 and peg.3636 and peg.4185 and peg.4918 and peg.59 and peg.3674 and peg.5311 and peg.130 and peg.131 and peg.132 and peg.134 and peg.3666 and peg.3730 and peg.11 and peg.368 and peg.5295 and peg.5297 and peg.3702 and peg.33 and peg.4277 and peg.4278 and peg.4263 and peg.94 and peg.95 and peg.96 and peg.4331 and peg.138 and peg.139 and peg.3617 and peg.4198 and peg.4534 and peg.5292 and peg.3648 and peg.5191 and peg.3652 and peg.90 and peg.4433 and peg.4434 and peg.4435 and peg.105 and peg.106 and peg.107 and peg.108 and peg.109 and peg.110 and peg.111 and peg.112 and peg.113 and peg.114 and peg.115 and peg.116 and peg.117 and peg.118 and peg.119 and peg.120 and peg.121 and peg.122 and peg.123 and peg.124 and peg.125 and peg.83 and peg.85 and peg.4316 and peg.4318) or (peg.295 and peg.296 and peg.297 and peg.73 and peg.101 and peg.102 and peg.4448 and peg.4449 and peg.5159 and peg.2195 and peg.3120 and peg.4613 and peg.3636 and peg.4185 and peg.4918 and peg.59 and peg.3674 and peg.5311 and peg.130 and peg.131 and peg.132 and peg.134 and peg.3666 and peg.3730 and peg.11 and peg.368 and peg.5295 and peg.5297 and peg.3702 and peg.33 and peg.4277 and peg.4278 and peg.4263 and peg.94 and peg.95 and peg.96 and peg.4331 and peg.138 and peg.139 and peg.3617 and peg.4198 and peg.4534 and peg.5292 and peg.3648 and peg.5191 and peg.3652 and peg.90 and peg.4433 and peg.4434 and peg.4435 and peg.105 and peg.106 and peg.107 and peg.108 and peg.109 and peg.110 and peg.111 and peg.112 and peg.113 and peg.114 and peg.115 and peg.116 and peg.117 and peg.118 and peg.119 and peg.120 and peg.121 and peg.122 and peg.123 and peg.124 and peg.125 and peg.83 and peg.85 and peg.4316 and peg.4318) or (peg.295 and peg.296 and peg.297 and peg.73 and peg.101 and peg.102 and peg.4448 and peg.4449 and peg.5159 and peg.4451 and peg.3120 and peg.4613 and peg.3636 and peg.4185 and peg.4918 and peg.59 and peg.3674 and peg.5311 and peg.130 and peg.131 and peg.132 and peg.134 and peg.3666 and peg.3730 and peg.11 and peg.368 and peg.5295 and peg.5297 and peg.3702 and peg.33 and peg.4277 and peg.4278 and peg.4263 and peg.94 and peg.95 and peg.96 and peg.4331 and peg.138 and peg.139 and peg.3617 and peg.4198 and peg.4534 and peg.5292 and peg.3648 and peg.5191 and peg.3652 and peg.90 and peg.4433 and peg.4434 and peg.4435 and peg.105 and peg.106 and peg.107 and peg.108 and peg.109 and peg.110 and peg.111 and peg.112 and peg.113 and peg.114 and peg.115 and peg.116 and peg.117 and peg.118 and peg.119 and peg.120 and peg.121 and peg.122 and peg.123 and peg.124 and peg.125 and peg.83 and peg.85 and peg.4316 and peg.4318) or (peg.295 and peg.296 and peg.297 and peg.73 and peg.101 and peg.102 and peg.4448 and peg.4449 and peg.5159 and peg.2195 and peg.1093 and peg.4613 and peg.3636 and peg.4185 and peg.4537 and peg.59 and peg.3674 and peg.5311 and peg.130 and peg.131 and peg.132 and peg.134 and peg.3666 and peg.3730 and peg.11 and peg.3628 and peg.5295 and peg.5297 and peg.3702 and peg.33 and peg.4277 and peg.4278 and peg.4263 and peg.94 and peg.95 and peg.96 and peg.4331 and peg.138 and peg.139 and peg.3617 and peg.4198 and peg.4534 and peg.5292 and peg.3648 and peg.5191 and peg.3652 and peg.90 and peg.4433 and peg.4434 and peg.4435 and peg.105 and peg.106 and peg.107 and peg.108 and peg.109 and peg.110 and peg.111 and peg.112 and peg.113 and peg.114 and peg.115 and peg.116 and peg.117 and peg.118 and peg.119 and peg.120 and peg.121 and peg.122 and peg.123 and peg.124 and peg.125 and peg.83 and peg.85 and peg.4316 and peg.4318) or (peg.295 and peg.296 and peg.297 and peg.73 and peg.101 and peg.102 and peg.4448 and peg.4449 and peg.5159 and peg.4451 and peg.1093 and peg.4613 and peg.3636 and peg.4185 and peg.4537 and peg.59 and peg.3674 and peg.5311 and peg.130 and peg.131 and peg.132 and peg.134 and peg.3666 and peg.3730 and peg.11 and peg.3628 and peg.5295 and peg.5297 and peg.3702 and peg.33 and peg.4277 and peg.4278 and peg.4263 and peg.94 and peg.95 and peg.96 and peg.4331 and peg.138 and peg.139 and peg.3617 and peg.4198 and peg.4534 and peg.5292 and peg.3648 and peg.5191 and peg.3652 and peg.90 and peg.4433 and peg.4434 and peg.4435 and peg.105 and peg.106 and peg.107 and peg.108 and peg.109 and peg.110 and peg.111 and peg.112 and peg.113 and peg.114 and peg.115 and peg.116 and peg.117 and peg.118 and peg.119 and peg.120 and peg.121 and peg.122 and peg.123 and peg.124 and peg.125 and peg.83 and peg.85 and peg.4316 and peg.4318) or (peg.295 and peg.296 and peg.297 and peg.73 and peg.101 and peg.102 and peg.4448 and peg.4449 and peg.5159 and peg.2195 and peg.3120 and peg.4613 and peg.3636 and peg.4185 and peg.4537 and peg.59 and peg.3674 and peg.5311 and peg.130 and peg.131 and peg.132 and peg.134 and peg.3666 and peg.3730 and peg.11 and peg.3628 and peg.5295 and peg.5297 and peg.3702 and peg.33 and peg.4277 and peg.4278 and peg.4263 and peg.94 and peg.95 and peg.96 and peg.4331 and peg.138 and peg.139 and peg.3617 and peg.4198 and peg.4534 and peg.5292 and peg.3648 and peg.5191 and peg.3652 and peg.90 and peg.4433 and peg.4434 and peg.4435 and peg.105 and peg.106 and peg.107 and peg.108 and peg.109 and peg.110 and peg.111 and peg.112 and peg.113 and peg.114 and peg.115 and peg.116 and peg.117 and peg.118 and peg.119 and peg.120 and peg.121 and peg.122 and peg.123 and peg.124 and peg.125 and peg.83 and peg.85 and peg.4316 and peg.4318) or (peg.295 and peg.296 and peg.297 and peg.73 and peg.101 and peg.102 and peg.4448 and peg.4449 and peg.5159 and peg.4451 and peg.3120 and peg.4613 and peg.3636 and peg.4185 and peg.4537 and peg.59 and peg.3674 and peg.5311 and peg.130 and peg.131 and peg.132 and peg.134 and peg.3666 and peg.3730 and peg.11 and peg.3628 and peg.5295 and peg.5297 and peg.3702 and peg.33 and peg.4277 and peg.4278 and peg.4263 and peg.94 and peg.95 and peg.96 and peg.4331 and peg.138 and peg.139 and peg.3617 and peg.4198 and peg.4534 and peg.5292 and peg.3648 and peg.5191 and peg.3652 and peg.90 and peg.4433 and peg.4434 and peg.4435 and peg.105 and peg.106 and peg.107 and peg.108 and peg.109 and peg.110 and peg.111 and peg.112 and peg.113 and peg.114 and peg.115 and peg.116 and peg.117 and peg.118 and peg.119 and peg.120 and peg.121 and peg.122 and peg.123 and peg.124 and peg.125 and peg.83 and peg.85 and peg.4316 and peg.4318) or (peg.295 and peg.296 and peg.297 and peg.73 and peg.101 and peg.102 and peg.4448 and peg.4449 and peg.5159 and peg.2195 and peg.1093 and peg.4613 and peg.3636 and peg.4185 and peg.4918 and peg.59 and peg.3674 and peg.5311 and peg.130 and peg.131 and peg.132 and peg.134 and peg.3666 and peg.3730 and peg.11 and peg.3628 and peg.5295 and peg.5297 and peg.3702 and peg.33 and peg.4277 and peg.4278 and peg.4263 and peg.94 and peg.95 and peg.96 and peg.4331 and peg.138 and peg.139 and peg.3617 and peg.4198 and peg.4534 and peg.5292 and peg.3648 and peg.5191 and peg.3652 and peg.90 and peg.4433 and peg.4434 and peg.4435 and peg.105 and peg.106 and peg.107 and peg.108 and peg.109 and peg.110 and peg.111 and peg.112 and peg.113 and peg.114 and peg.115 and peg.116 and peg.117 and peg.118 and peg.119 and peg.120 and peg.121 and peg.122 and peg.123 and peg.124 and peg.125 and peg.83 and peg.85 and peg.4316 and peg.4318) or (peg.295 and peg.296 and peg.297 and peg.73 and peg.101 and peg.102 and peg.4448 and peg.4449 and peg.5159 and peg.4451 and peg.1093 and peg.4613 and peg.3636 and peg.4185 and peg.4918 and peg.59 and peg.3674 and peg.5311 and peg.130 and peg.131 and peg.132 and peg.134 and peg.3666 and peg.3730 and peg.11 and peg.3628 and peg.5295 and peg.5297 and peg.3702 and peg.33 and peg.4277 and peg.4278 and peg.4263 and peg.94 and peg.95 and peg.96 and peg.4331 and peg.138 and peg.139 and peg.3617 and peg.4198 and peg.4534 and peg.5292 and peg.3648 and peg.5191 and peg.3652 and peg.90 and peg.4433 and peg.4434 and peg.4435 and peg.105 and peg.106 and peg.107 and peg.108 and peg.109 and peg.110 and peg.111 and peg.112 and peg.113 and peg.114 and peg.115 and peg.116 and peg.117 and peg.118 and peg.119 and peg.120 and peg.121 and peg.122 and peg.123 and peg.124 and peg.125 and peg.83 and peg.85 and peg.4316 and peg.4318) or (peg.295 and peg.296 and peg.297 and peg.73 and peg.101 and peg.102 and peg.4448 and peg.4449 and peg.5159 and peg.2195 and peg.3120 and peg.4613 and peg.3636 and peg.4185 and peg.4918 and peg.59 and peg.3674 and peg.5311 and peg.130 and peg.131 and peg.132 and peg.134 and peg.3666 and peg.3730 and peg.11 and peg.3628 and peg.5295 and peg.5297 and peg.3702 and peg.33 and peg.4277 and peg.4278 and peg.4263 and peg.94 and peg.95 and peg.96 and peg.4331 and peg.138 and peg.139 and peg.3617 and peg.4198 and peg.4534 and peg.5292 and peg.3648 and peg.5191 and peg.3652 and peg.90 and peg.4433 and peg.4434 and peg.4435 and peg.105 and peg.106 and peg.107 and peg.108 and peg.109 and peg.110 and peg.111 and peg.112 and peg.113 and peg.114 and peg.115 and peg.116 and peg.117 and peg.118 and peg.119 and peg.120 and peg.121 and peg.122 and peg.123 and peg.124 and peg.125 and peg.83 and peg.85 and peg.4316 and peg.4318) or (peg.295 and peg.296 and peg.297 and peg.73 and peg.101 and peg.102 and peg.4448 and peg.4449 and peg.5159 and peg.4451 and peg.3120 and peg.4613 and peg.3636 and peg.4185 and peg.4918 and peg.59 and peg.3674 and peg.5311 and peg.130 and peg.131 and peg.132 and peg.134 and peg.3666 and peg.3730 and peg.11 and peg.3628 and peg.5295 and peg.5297 and peg.3702 and peg.33 and peg.4277 and peg.4278 and peg.4263 and peg.94 and peg.95 and peg.96 and peg.4331 and peg.138 and peg.139 and peg.3617 and peg.4198 and peg.4534 and peg.5292 and peg.3648 and peg.5191 and peg.3652 and peg.90 and peg.4433 and peg.4434 and peg.4435 and peg.105 and peg.106 and peg.107 and peg.108 and peg.109 and peg.110 and peg.111 and peg.112 and peg.113 and peg.114 and peg.115 and peg.116 and peg.117 and peg.118 and peg.119 and peg.120 and peg.121 and peg.122 and peg.123 and peg.124 and peg.125 and peg.83 and peg.85 and peg.4316 and peg.4318) or (peg.295 and peg.296 and peg.297 and peg.73 and peg.101 and peg.102 and peg.4448 and peg.4449 and peg.5159 and peg.2195 and peg.1093 and peg.4613 and peg.3636 and peg.4185 and peg.4537 and peg.59 and peg.3674 and peg.5311 and peg.130 and peg.131 and peg.132 and peg.134 and peg.3666 and peg.3730 and peg.11 and peg.368 and peg.5295 and peg.5297 and peg.2002 and peg.33 and peg.2006 and peg.4263 and peg.94 and peg.95 and peg.96 and peg.4331 and peg.138 and peg.139 and peg.3617 and peg.4198 and peg.4534 and peg.5292 and peg.3648 and peg.1996 and peg.3652 and peg.4143 and peg.4433 and peg.4434 and peg.4435 and peg.105 and peg.106 and peg.107 and peg.108 and peg.109 and peg.110 and peg.111 and peg.112 and peg.113 and peg.114 and peg.115 and peg.116 and peg.117 and peg.118 and peg.119 and peg.120 and peg.121 and peg.122 and peg.123 and peg.124 and peg.125 and peg.83 and peg.85 and peg.4316 and peg.4318) or (peg.295 and peg.296 and peg.297 and peg.73 and peg.101 and peg.102 and peg.4448 and peg.4449 and peg.5159 and peg.4451 and peg.1093 and peg.4613 and peg.3636 and peg.4185 and peg.4537 and peg.59 and peg.3674 and peg.5311 and peg.130 and peg.131 and peg.132 and peg.134 and peg.3666 and peg.3730 and peg.11 and peg.368 and peg.5295 and peg.5297 and peg.2002 and peg.33 and peg.2006 and peg.4263 and peg.94 and peg.95 and peg.96 and peg.4331 and peg.138 and peg.139 and peg.3617 and peg.4198 and peg.4534 and peg.5292 and peg.3648 and peg.1996 and peg.3652 and peg.4143 and peg.4433 and peg.4434 and peg.4435 and peg.105 and peg.106 and peg.107 and peg.108 and peg.109 and peg.110 and peg.111 and peg.112 and peg.113 and peg.114 and peg.115 and peg.116 and peg.117 and peg.118 and peg.119 and peg.120 and peg.121 and peg.122 and peg.123 and peg.124 and peg.125 and peg.83 and peg.85 and peg.4316 and peg.4318) or (peg.295 and peg.296 and peg.297 and peg.73 and peg.101 and peg.102 and peg.4448 and peg.4449 and peg.5159 and peg.2195 and peg.3120 and peg.4613 and peg.3636 and peg.4185 and peg.4537 and peg.59 and peg.3674 and peg.5311 and peg.130 and peg.131 and peg.132 and peg.134 and peg.3666 and peg.3730 and peg.11 and peg.368 and peg.5295 and peg.5297 and peg.2002 and peg.33 and peg.2006 and peg.4263 and peg.94 and peg.95 and peg.96 and peg.4331 and peg.138 and peg.139 and peg.3617 and peg.4198 and peg.4534 and peg.5292 and peg.3648 and peg.1996 and peg.3652 and peg.4143 and peg.4433 and peg.4434 and peg.4435 and peg.105 and peg.106 and peg.107 and peg.108 and peg.109 and peg.110 and peg.111 and

Subsystem: Macromolecule biosynthesis